oleate beta-oxidation in an organism or community that the file does not name
Subsystem of Rectum.out.p_ctg.gfa.seq.fa.len.circular.fa.179 (ParkinsonLab/ChickenGIT_modeling), a genome-scale metabolic model of an organism or community that the file does not name. It holds 33 reactions.

1. Butanoate:CoA ligase (AMP-forming) (rxn00873_c0), EC 6.2.1.3
   ATP + CoA + Butyrate -> PPi + H+ + AMP + Butyryl-CoA  (cytosol)

2. Palmitate:CoA ligase (AMP-forming) (rxn00947_c0), EC 6.2.1.3
   ATP + CoA + Palmitate -> PPi + H+ + AMP + Palmitoyl-CoA  (cytosol)

3. FACOAL140(ISO) (rxn05247_c0), EC 6.2.1.3
   ATP + CoA + fa1 -> PPi + AMP + fa1coa  (cytosol)

4. FACOAL150(anteiso) (rxn05248_c0), EC 6.2.1.3
   ATP + CoA + fa4 -> PPi + AMP + fa4coa  (cytosol)

5. FACOAL150(ISO) (rxn05249_c0), EC 6.2.1.3
   ATP + CoA + fa3 -> PPi + AMP + fa3coa  (cytosol)

6. FACOAL160(ISO) (rxn05250_c0), EC 6.2.1.3
   ATP + CoA + fa6 -> PPi + AMP + fa6coa  (cytosol)

7. FACOAL170(anteiso) (rxn05251_c0), EC 6.2.1.3
   ATP + CoA + fa12 -> PPi + AMP + fa12coa  (cytosol)

8. FACOAL170(ISO) (rxn05252_c0), EC 6.2.1.3
   ATP + CoA + fa11 -> PPi + AMP + fa11coa  (cytosol)

9. acyl-coenzyme A ligase (rxn05736_c0), EC 6.2.1.3
   ATP + CoA + Myristic acid -> PPi + H+ + AMP + Myristoyl-CoA  (cytosol)

10. fatty-acid-CoA ligase (decanoate transport via vectoral Co-A coupling) (rxn08448_c0), EC 6.2.1.3
   ATP [cytosol] + CoA [cytosol] + H+ [extracellular space] + Decanoate [extracellular space] -> PPi [cytosol] + 2 H+ [cytosol] + AMP [cytosol] + Decanoyl-CoA [cytosol]

11. fatty-acid-CoA ligase (dodecanoate transport via vectoral Co-A coupling) (rxn08449_c0), EC 6.2.1.3
   ATP [cytosol] + CoA [cytosol] + H+ [extracellular space] + ddca [extracellular space] -> PPi [cytosol] + 2 H+ [cytosol] + AMP [cytosol] + Lauroyl-CoA [cytosol]

12. fatty-acid-CoA ligase (tetradecanoate transport via vectoral Co-A coupling) (rxn08450_c0), EC 6.2.1.3
   ATP [cytosol] + CoA [cytosol] + H+ [extracellular space] + Myristic acid [extracellular space] -> PPi [cytosol] + 2 H+ [cytosol] + AMP [cytosol] + Myristoyl-CoA [cytosol]

13. fatty-acid-CoA ligase (tetradecenoate transport via vectoral Co-A coupling) (rxn08451_c0), EC 6.2.1.3
   ATP [cytosol] + CoA [cytosol] + H+ [extracellular space] + tetradecenoate [extracellular space] -> PPi [cytosol] + H+ [cytosol] + AMP [cytosol] + Tetradecenoyl-CoA [cytosol]

14. fatty-acid-CoA ligase (hexadecanoate transport via vectoral Co-A coupling) (rxn08452_c0), EC 6.2.1.3
   ATP [cytosol] + CoA [cytosol] + H+ [extracellular space] + Palmitate [extracellular space] -> PPi [cytosol] + 2 H+ [cytosol] + AMP [cytosol] + Palmitoyl-CoA [cytosol]

15. fatty-acid-CoA ligase (hexadecenoate transport via vectoral Co-A coupling) (rxn08453_c0), EC 6.2.1.3
   ATP [cytosol] + CoA [cytosol] + H+ [extracellular space] + hexadecenoate [extracellular space] -> PPi [cytosol] + H+ [cytosol] + AMP [cytosol] + Hexadecenoyl-CoA [cytosol]

16. fatty-acid-CoA ligase (octadecanoate transport via vectoral Co-A coupling) (rxn08454_c0), EC 6.2.1.3
   ATP [cytosol] + CoA [cytosol] + H+ [extracellular space] + ocdca [extracellular space] -> PPi [cytosol] + 2 H+ [cytosol] + AMP [cytosol] + strcoa [cytosol]

17. fatty-acid-CoA ligase (octadecenoate transport via vectoral Co-A coupling) (rxn08455_c0), EC 6.2.1.3
   ATP [cytosol] + CoA [cytosol] + H+ [extracellular space] + octadecenoate [extracellular space] -> PPi [cytosol] + H+ [cytosol] + AMP [cytosol] + Octadecenoyl-CoA [cytosol]

18. fatty-acid-CoA ligase (hexanoate transport via vectoral Co-A coupling) (rxn08456_c0), EC 6.2.1.3
   ATP [cytosol] + CoA [cytosol] + H+ [extracellular space] + Hexanoate [extracellular space] -> PPi [cytosol] + 2 H+ [cytosol] + AMP [cytosol] + Hexanoyl-CoA [cytosol]

19. fatty-acid-CoA ligase (octanoate transport via vectoral Co-A coupling) (rxn08457_c0), EC 6.2.1.3
   ATP [cytosol] + CoA [cytosol] + H+ [extracellular space] + octanoate [extracellular space] -> PPi [cytosol] + 2 H+ [cytosol] + AMP [cytosol] + Octanoyl-CoA [cytosol]

20. octanoyl-CoA ligase (rxn09444_c0), EC 6.2.1.3
   ATP + CoA + octanoate -> PPi + H+ + AMP + Octanoyl-CoA  (cytosol)

21. fatty-acid--CoA ligase (octadecynoate) (rxn09447_c0), EC 6.2.1.3
   ATP + CoA + octadecynoate -> PPi + AMP + Octadecynoyl-CoA  (cytosol)

22. acyl-coenzyme A ligase (rxn09449_c0), EC 6.2.1.3
   ATP + CoA + ocdca -> PPi + H+ + AMP + strcoa  (cytosol)

23. acyl-coenzyme A ligase (rxn09452_c0), EC 6.2.1.3
   ATP + CoA + ddca -> PPi + H+ + AMP + Lauroyl-CoA  (cytosol)

24. fatty-acid--CoA ligase (decanoate), peroxisomal (rxn09453_c0), EC 6.2.1.3
   ATP + CoA + Decanoate -> PPi + H+ + AMP + Decanoyl-CoA  (cytosol)

25. fatty-acid--CoA ligase (Iso-C16:1) (rxn10019_c0), EC 6.2.1.3
   ATP + CoA + Fatty acid (Iso-C16:1) <-> PPi + H+ + AMP + Iso-C16:1 CoA  (cytosol)

26. fatty-acid--CoA ligase (anteiso-C17:1) (rxn10020_c0), EC 6.2.1.3
   ATP + CoA + Fatty acid (Anteiso-C17:1) <-> PPi + H+ + AMP + Anteiso-C17:1 CoA  (cytosol)

27. fatty-acid--CoA ligase (Iso-C17:1) (rxn10021_c0), EC 6.2.1.3
   ATP + CoA + Fatty acid (Iso-C17:1) <-> PPi + H+ + AMP + Iso-C17:1 CoA  (cytosol)

28. fatty-acid--CoA ligase (Iso-C14:0) (rxn10404_c0), EC 6.2.1.3
   ATP + CoA + fa1 -> PPi + AMP + Iso-C14:0 CoA  (cytosol)

29. fatty-acid--CoA ligase (anteiso-C15:0) (rxn10405_c0), EC 6.2.1.3
   ATP + CoA + fa4 -> PPi + AMP + Anteiso-C15:0 CoA  (cytosol)

30. fatty-acid--CoA ligase (Iso-C15:0) (rxn10406_c0), EC 6.2.1.3
   ATP + CoA + fa3 -> PPi + AMP + Iso-C15:0 CoA  (cytosol)

31. fatty-acid--CoA ligase (Iso-C16:0) (rxn10407_c0), EC 6.2.1.3
   ATP + CoA + fa6 -> PPi + AMP + Iso-C16:0 CoA  (cytosol)

32. fatty-acid--CoA ligase (Iso-C17:0) (rxn10409_c0), EC 6.2.1.3
   ATP + CoA + fa11 -> PPi + AMP + Iso-C17:0 CoA  (cytosol)

33. acyl coa transferase (c18:1(c9)) (rxn12282_c0), EC 6.2.1.3
   ATP + CoA + Oleate -> PPi + H+ + AMP + cis-octadec-9-enoyl-coa  (cytosol)